Arginine and proline metabolism in Homo sapiens
Subsystem of LIHC (SysBioChalmers/EnzymeConstrained_humanModels), a genome-scale metabolic model of Homo sapiens. It holds 85 reactions and 60 genes.

1. HMR_3809, EC 2.1.3.3
   citrulline + H+ + Pi ⇌ carbamoyl-phosphate + ornithine  (mitochondria)
   Genes: OTC
   Evidence: PMID 12788037, 893420

2. HMR_3807, EC 2.6.1.13
   AKG + ornithine ⇌ glutamate + L-glutamate 5-semialdehyde  (mitochondria)
   Genes: OAT
   Evidence: PMID 11465067, 3816496, 6819292

3. HMR_3806, EC 1.5.1.12
   glutamate + 2 H+ + NADH ⇌ H2O + L-glutamate 5-semialdehyde + NAD+  (mitochondria)
   Genes: ALDH4A1
   Evidence: PMID 1286669, 2211729

4. HMR_3820, EC 1.5.1.12
   1-pyrroline-5-carboxylate + H+ + H2O ⇌ L-glutamate 5-semialdehyde  (mitochondria)
   Genes: ALDH4A1
   Evidence: PMID 1286669, 2211729, 8621661

5. HMR_3895, EC 2.7.2.11
   ATP + glutamate → ADP + glutamyl-5-phosphate  (mitochondria)
   Genes: ALDH18A1
   Evidence: PMID 10736367, 8761662

6. HMR_3897, EC 1.2.1.41
   glutamyl-5-phosphate + H+ + NADPH → L-glutamate 5-semialdehyde + NADP+ + Pi  (mitochondria)
   Genes: ALDH18A1
   Evidence: PMID 10736367, 8761662

7. HMR_8416
   acetyl-CoA + glutamate → CoA + H+ + N-acetyl-L-glutamate  (mitochondria)
   Genes: NAGS

8. HMR_3816, EC 3.5.3.1
   arginine + H2O → ornithine + urea  (cytosol)
   Genes: ARG2 or ARG1
   Evidence: PMID 12055339, 3583682, 743206, 9144563

9. HMR_4212, EC 4.1.1.17
   H+ + ornithine → CO2 + putrescine  (cytosol)
   Genes: ODC1
   Evidence: PMID 10623504, 15670771, 6853503, 8608396

10. HMR_4075, EC 2.5.1.16
   putrescine + S-adenosylmethioninamine → 5-methylthioadenosine + H+ + spermidine  (cytosol)
   Genes: SRM
   Evidence: PMID 2730590, 3109311

11. HMR_5384, EC 2.4.2.28
   5-methylthioadenosine + Pi → adenine + methylthioribose-1p  (cytosol)
   Genes: MTAP
   Evidence: PMID 1903946, 415762, 5378381, 7732755

12. HMR_4077, EC 2.5.1.16, 2.5.1.22
   S-adenosylmethioninamine + spermidine → 5-methylthioadenosine + H+ + spermine  (cytosol)
   Genes: SMS or SRM
   Evidence: PMID 2730590, 3109311

13. HMR_6929, EC 2.3.1.57
   CoA + H+ + N1-acetylspermine ⇌ acetyl-CoA + spermine  (cytosol)
   Genes: SAT1 or SAT2
   Evidence: PMID 10978316

14. HMR_6938, EC 2.3.1.57
   CoA + H+ + N1-acetylspermidine ⇌ acetyl-CoA + spermidine  (cytosol)
   Genes: SAT1 or SAT2
   Evidence: PMID 10978316

15. HMR_6956
   CoA + H+ + N1,N12-diacetylspermine ⇌ acetyl-CoA + N1-acetylspermine  (cytosol)

16. HMR_8603, EC 2.3.1.57
   acetyl-CoA + putrescine → CoA + H+ + N-acetylputrescine  (cytosol)
   Genes: SAT1 or SAT2

17. HMR_8604, EC 1.4.3.4
   H2O + N-acetylputrescine + O2 → H+ + H2O2 + N4-acetylaminobutanal + NH3  (cytosol)
   Genes: AOC1 or MAOB or AOC3 or AOC2 or MAOA

18. HMR_8605, EC 1.2.1.3
   H2O + N4-acetylaminobutanal + NAD+ → 4-acetamidobutanoate + 2 H+ + NADH  (cytosol)
   Genes: ALDH3A2 or ALDH2 or ALDH1B1 or ALDH9A1 or ALDH7A1

19. HMR_6958, EC 1.5.3.13, 1.5.3.16
   H2O + N1-acetylspermine + O2 → acetamidopropanal + H2O2 + spermidine  (cytosol)
   Genes: SMOX or PAOX
   Evidence: PMID 11454677, 9359869

20. HMR_6941, EC 1.4.3.6, 1.4.3.21, 1.4.3.22
   H2O + O2 + spermidine → H+ + H2O2 + NH3 + spermidine monoaldehyde 1  (cytosol)
   Genes: AOC1 or AOC3 or AOC2
   Evidence: PMID 10047787, 7040832

21. HMR_6947, EC 1.4.3.6, 1.4.3.21, 1.4.3.22
   H2O + O2 + spermidine monoaldehyde 1 → H+ + H2O2 + NH3 + spermidine dialdehyde  (cytosol)
   Genes: AOC1 or AOC3 or AOC2
   Evidence: PMID 7040832, 10047787

22. HMR_6944, EC 1.4.3.6, 1.4.3.21, 1.4.3.22
   H2O + O2 + spermidine → H+ + H2O2 + NH3 + spermidine monoaldehyde 2  (cytosol)
   Genes: AOC1 or AOC3 or AOC2
   Evidence: PMID 7040832, 10047787

23. HMR_6950, EC 1.4.3.6, 1.4.3.21, 1.4.3.22
   H2O + O2 + spermidine monoaldehyde 2 → H+ + H2O2 + NH3 + spermidine dialdehyde  (cytosol)
   Genes: AOC1 or AOC3 or AOC2
   Evidence: PMID 10047787, 7040832

24. HMR_6965, EC 2.5.1.46
   dehydrospermidine + H+ + NADH ⇌ NAD+ + spermidine  (cytosol)
   Genes: DHPS
   Evidence: PMID 9188485

25. HMR_6931, EC 1.4.3.6, 1.4.3.21, 1.4.3.22
   H2O + O2 + spermine → H+ + H2O2 + NH3 + spermine monoaldehyde  (cytosol)
   Genes: AOC1 or AOC3 or AOC2
   Evidence: PMID 7040832, 10047787

26. HMR_6934, EC 1.4.3.6, 1.4.3.21, 1.4.3.22
   H2O + O2 + spermine monoaldehyde → H+ + H2O2 + NH3 + spermine dialdehyde  (cytosol)
   Genes: AOC1 or AOC3 or AOC2
   Evidence: PMID 10047787, 7040832

27. HMR_8606, EC 1.4.3.22
   H2O + O2 + putrescine → 4-aminobutanal + H+ + H2O2 + NH3  (cytosol)
   Genes: AOC1 or AOC2

28. HMR_8425, EC 3.5.1.14
   H2O + N-acetylornithine ⇌ acetate + ornithine  (cytosol)
   Genes: ABHD14A-ACY1 or ACY1

29. HMR_3956, EC 4.2.1.1
   CO2 + H2O → H+ + HCO3-  (mitochondria)
   Genes: CA5B or CA5A

30. HMR_4073, EC 4.1.1.50
   H+ + SAM → CO2 + S-adenosylmethioninamine  (cytosol)
   Genes: AMD1
   Evidence: PMID 1764068

31. HMR_4190, EC 1.14.13.39
   arginine + H+ + NADPH + O2 ⇌ H2O + N-(omega)-hydroxyarginine + NADP+  (cytosol)
   Genes: NOS2 or NOS1 or NOS3
   Evidence: PMID 11125020, 7515853

32. HMR_3993, EC 1.14.13.39
   2 N-(omega)-hydroxyarginine + NADPH + 2 O2 → 2 citrulline + H+ + 2 H2O + NADP+ + 2 NO  (cytosol)
   Genes: NOS2 or NOS1 or NOS3

33. HMR_4191, EC 4.1.1.19
   arginine + H+ → agmatine + CO2  (mitochondria)
   Genes: AZIN2
   Evidence: PMID 10800966, 14738999

34. HMR_4424, EC 3.5.3.11
   agmatine + H2O → putrescine + urea  (mitochondria)
   Genes: AGMAT
   Evidence: PMID 11804860, 14648699

35. L-Ornithine Carboxy-Lyase (Putrescine-Forming) (HMR_4422), EC 4.1.1.17
   H+ + ornithine → CO2 + putrescine  (extracellular)
   Genes: ODC1
   Evidence: PMID 10623504, 15670771, 6853503, 8608396

36. HMR_4423, EC 1.4.3.10, 1.4.3.6
   H2O + O2 + putrescine → 4-aminobutanal + H+ + H2O2 + NH3  (extracellular)
   Genes: AOC1 or AOC3 or AOC2
   Evidence: PMID 12072962, 15795708, 17006978, 6403048

37. HMR_4583, EC 2.1.1.2
   creatine + H+ + SAH ⇌ guanidinoacetate + SAM  (cytosol)
   Genes: GAMT
   Evidence: PMID 11165387, 12969151, 13192118, 15465786, 8547310

38. HMR_6932, EC 1.4.3.6, 1.4.3.21, 1.4.3.22
   H2O + O2 + spermine → H+ + H2O2 + NH3 + spermine monoaldehyde  (extracellular)
   Genes: AOC1 or AOC3 or AOC2
   Evidence: PMID 7040832, 10047787

39. HMR_6935, EC 1.4.3.6, 1.4.3.21, 1.4.3.22
   H2O + O2 + spermine monoaldehyde → H+ + H2O2 + NH3 + spermine dialdehyde  (extracellular)
   Genes: AOC1 or AOC3 or AOC2
   Evidence: PMID 10047787, 7040832

40. HMR_6942, EC 1.4.3.6, 1.4.3.21, 1.4.3.22
   H2O + O2 + spermidine → H+ + H2O2 + NH3 + spermidine monoaldehyde 1  (extracellular)
   Genes: AOC1 or AOC3 or AOC2
   Evidence: PMID 10047787, 7040832

41. HMR_6948, EC 1.4.3.6, 1.4.3.21, 1.4.3.22
   H2O + O2 + spermidine monoaldehyde 1 → H+ + H2O2 + NH3 + spermidine dialdehyde  (extracellular)
   Genes: AOC1 or AOC3 or AOC2
   Evidence: PMID 7040832, 10047787

42. HMR_6945, EC 1.4.3.6, 1.4.3.21, 1.4.3.22
   H2O + O2 + spermidine → H+ + H2O2 + NH3 + spermidine monoaldehyde 2  (extracellular)
   Genes: AOC1 or AOC3 or AOC2
   Evidence: PMID 7040832, 10047787

43. HMR_6951, EC 1.4.3.6, 1.4.3.21, 1.4.3.22
   H2O + O2 + spermidine monoaldehyde 2 → H+ + H2O2 + NH3 + spermidine dialdehyde  (extracellular)
   Genes: AOC1 or AOC3 or AOC2
   Evidence: PMID 10047787, 7040832

44. HMR_6957
   CoA + H+ + N1,N12-diacetylspermine ⇌ acetyl-CoA + N1-acetylspermine  (peroxisome)

45. HMR_6930, EC 2.3.1.57
   CoA + H+ + N1-acetylspermine ⇌ acetyl-CoA + spermine  (peroxisome)
   Genes: SAT1 or SAT2
   Evidence: PMID 10978316

46. HMR_6939, EC 2.3.1.57
   CoA + H+ + N1-acetylspermidine ⇌ acetyl-CoA + spermidine  (peroxisome)
   Genes: SAT1 or SAT2
   Evidence: PMID 10978316

47. HMR_6943, EC 1.4.3.6, 1.4.3.21, 1.4.3.22
   H2O + O2 + spermidine → H+ + H2O2 + NH3 + spermidine monoaldehyde 1  (peroxisome)
   Genes: AOC1 or AOC3 or AOC2
   Evidence: PMID 10047787, 7040832

48. HMR_6949, EC 1.4.3.6, 1.4.3.21, 1.4.3.22
   H2O + O2 + spermidine monoaldehyde 1 → H+ + H2O2 + NH3 + spermidine dialdehyde  (peroxisome)
   Genes: AOC1 or AOC3 or AOC2
   Evidence: PMID 7040832, 10047787

49. HMR_6946, EC 1.4.3.6, 1.4.3.21, 1.4.3.22
   H2O + O2 + spermidine → H+ + H2O2 + NH3 + spermidine monoaldehyde 2  (peroxisome)
   Genes: AOC1 or AOC3 or AOC2
   Evidence: PMID 7040832, 10047787

50. HMR_6952, EC 1.4.3.6, 1.4.3.21, 1.4.3.22
   H2O + O2 + spermidine monoaldehyde 2 → H+ + H2O2 + NH3 + spermidine dialdehyde  (peroxisome)
   Genes: AOC1 or AOC3 or AOC2
   Evidence: PMID 10047787, 7040832

51. HMR_6933, EC 1.4.3.6, 1.4.3.21, 1.4.3.22
   H2O + O2 + spermine → H+ + H2O2 + NH3 + spermine monoaldehyde  (peroxisome)
   Genes: AOC1 or AOC3 or AOC2
   Evidence: PMID 7040832, 10047787

52. HMR_6936, EC 1.4.3.6, 1.4.3.21, 1.4.3.22
   H2O + O2 + spermine monoaldehyde → H+ + H2O2 + NH3 + spermine dialdehyde  (peroxisome)
   Genes: AOC1 or AOC3 or AOC2
   Evidence: PMID 10047787, 7040832

53. HMR_6959, EC 1.5.3.13, 1.5.3.16
   H2O + N1-acetylspermine + O2 → acetamidopropanal + H2O2 + spermidine  (peroxisome)
   Genes: SMOX or PAOX
   Evidence: PMID 11454677, 9359869

54. HMR_6963, EC 1.5.3.13, 1.5.3.16
   H2O + N1,N12-diacetylspermine + O2 → acetamidopropanal + H2O2 + N1-acetylspermidine  (cytosol)
   Genes: SMOX or PAOX
   Evidence: PMID 11454677, 9359869

55. HMR_6961, EC 1.5.3.13, 1.5.3.16
   H2O + N1-acetylspermidine + O2 → acetamidopropanal + H2O2 + putrescine  (cytosol)
   Genes: SMOX or PAOX
   Evidence: PMID 11454677, 9359869

56. HMR_6964, EC 1.5.3.13, 1.5.3.16
   H2O + N1,N12-diacetylspermine + O2 → acetamidopropanal + H2O2 + N1-acetylspermidine  (peroxisome)
   Genes: SMOX or PAOX
   Evidence: PMID 11454677, 9359869

57. HMR_6966, EC 2.5.1.46
   1,3-diaminopropane + 1-pyrroline ⇌ dehydrospermidine  (cytosol)
   Genes: DHPS
   Evidence: PMID 9188485

58. HMR_8426, EC 3.5.3.1
   arginine + H2O → ornithine + urea  (mitochondria)
   Genes: ARG2 or ARG1

59. HMR_8427, EC 2.7.3.2
   ADP + creatine-phosphate + H+ ⇌ ATP + creatine  (mitochondria)
   Genes: CKM or CKMT2 or CKB or CKMT1A or CKMT1B

60. HMR_8432, EC 1.5.8.3
   FAD + sarcosine + THF → 5,10-methylene-THF + FADH2 + glycine  (mitochondria)
   Genes: SARDH

61. HMR_8608, EC 1.4.3.3
   D-proline + O2 → 1-pyrroline-2-carboxylate + H+ + H2O2  (cytosol)
   Genes: DAO

62. L-Arginine, NADPH:Oxygen Oxidoreductase (Nitric-Oxide-Forming) (r0145), EC 1.14.13.39
   arginine + 2 NADPH + 2 O2 → citrulline + 2 H2O + 2 NADP+ + NO  (cytosol)
   Genes: NOS2 or NOS1 or NOS3
   Evidence: PMID 11125020, 7515853

63. HMR_3819, EC 1.5.1.12
   1-pyrroline-5-carboxylate + H+ + H2O ⇌ L-glutamate 5-semialdehyde  (cytosol)
   Genes: ALDH4A1

64. HMR_3833, EC 1.5.1.2
   1-pyrroline-5-carboxylate + 2 H+ + NADPH → NADP+ + proline  (cytosol)
   Genes: PYCR3 or PYCR2 or PYCR1 or LEFTY1 or ENSG00000276657
   Evidence: PMID 12514185, 2722838, 3768405, 6250440

65. HMR_4776, EC 1.14.11.2
   AKG + O2 + proline → CO2 + succinate + trans-4-hydroxy-L-proline  (cytosol)
   Genes: P4HA2 or P4HA1 or P4HA3

66. HMR_4778, EC 1.5.1.2
   NAD+ + trans-4-hydroxy-L-proline → 2 H+ + L-1-pyrroline-3-hydroxy-5-carboxylate + NADH  (cytosol)
   Genes: PYCR3 or PYCR2 or PYCR1 or LEFTY1 or ENSG00000276657
   Evidence: PMID 12514185, 3768405, 6250440, 675382

67. HMR_4780, EC 1.5.1.2
   NADP+ + trans-4-hydroxy-L-proline → 2 H+ + L-1-pyrroline-3-hydroxy-5-carboxylate + NADPH  (cytosol)
   Genes: PYCR3 or PYCR2 or PYCR1 or LEFTY1 or ENSG00000276657
   Evidence: PMID 12514185, 3768405, 6250440, 675382

68. HMR_8610, EC 1.5.99.8
   FAD + proline → 1-pyrroline-5-carboxylate + FADH2 + H+  (cytosol)
   Genes: PRODH2

69. HMR_3835, EC 1.5.1.2
   1-pyrroline-5-carboxylate + 2 H+ + NADH → NAD+ + proline  (cytosol)
   Genes: PYCR3 or PYCR2 or PYCR1 or LEFTY1 or ENSG00000276657
   Evidence: PMID 12376638, 12514185, 16730026, 3768405, 6250440, 9003320

70. HMR_3837, EC 1.5.1.2
   1-pyrroline-5-carboxylate + 2 H+ + NADH → NAD+ + proline  (mitochondria)
   Genes: PYCR3 or PYCR2 or PYCR1 or LEFTY1 or ENSG00000276657

71. HMR_3838, EC 1.5.99.8
   1-pyrroline-5-carboxylate + H+ + ubiquinol ⇌ proline + ubiquinone  (mitochondria)
   Genes: PRODH or PRODH2
   Evidence: PMID 18506409

72. L-Proline, 2-Oxoglutarate:Oxygen Oxidoreductase (4-Hydroxylating) (HMR_4777), EC 1.14.11.2
   AKG + O2 + proline → CO2 + succinate + trans-4-hydroxy-L-proline  (mitochondria)
   Genes: P4HA2 or P4HA1 or P4HA3

73. HMR_4779, EC 1.5.1.2
   NAD+ + trans-4-hydroxy-L-proline → 2 H+ + L-1-pyrroline-3-hydroxy-5-carboxylate + NADH  (mitochondria)
   Genes: PYCR3 or PYCR2 or PYCR1 or LEFTY1 or ENSG00000276657
   Evidence: PMID 12514185, 3768405, 6250440, 675382

74. HMR_4784, EC 1.5.1.12
   2 H2O + L-1-pyrroline-3-hydroxy-5-carboxylate + NAD+ → H+ + L-erythro-4-hydroxyglutamate + NADH  (mitochondria)
   Genes: ALDH4A1
   Evidence: PMID 1286669, 15535970, 2211729

75. HMR_4786, EC 2.6.1.1, 2.6.1.23
   AKG + L-erythro-4-hydroxyglutamate → 4-hydroxy-2-oxoglutarate + glutamate  (mitochondria)
   Genes: GOT1 or GOT2

76. HMR_4787, EC 4.1.3.16
   4-hydroxy-2-oxoglutarate → glyoxalate + pyruvate  (mitochondria)
   Genes: HOGA1

77. HMR_8097, EC 1.5.1.12
   2 H+ + L-erythro-4-hydroxyglutamate + NADH ⇌ H2O + L-4-hydroxyglutamate semialdehyde + NAD+  (mitochondria)
   Genes: ALDH4A1

78. HMR_8096, EC 1.5.1.12
   H+ + H2O + L-1-pyrroline-3-hydroxy-5-carboxylate ⇌ L-4-hydroxyglutamate semialdehyde  (mitochondria)
   Genes: ALDH4A1

79. HMR_8098, EC 2.6.1.21
   L-erythro-4-hydroxyglutamate + OAA → 4-hydroxy-2-oxoglutarate + aspartate  (mitochondria)
   Genes: GOT2

80. HMR_4785, EC 1.5.1.12
   2 H2O + L-1-pyrroline-3-hydroxy-5-carboxylate + NADP+ → H+ + L-erythro-4-hydroxyglutamate + NADPH  (mitochondria)
   Genes: ALDH4A1
   Evidence: PMID 1286669, 2211729

81. HMR_4781, EC 1.5.1.2
   NADP+ + trans-4-hydroxy-L-proline → 2 H+ + L-1-pyrroline-3-hydroxy-5-carboxylate + NADPH  (mitochondria)
   Genes: PYCR3 or PYCR2 or PYCR1 or LEFTY1 or ENSG00000276657
   Evidence: PMID 12514185, 3768405, 6250440, 675382

82. HMR_8611, EC 1.5.99.8
   FAD + proline → 1-pyrroline-5-carboxylate + FADH2 + H+  (mitochondria)
   Genes: PRODH or PRODH2

83. HMR_8609, EC 1.5.1.2
   1-pyrroline-5-carboxylate + 2 H+ + NADPH → NADP+ + proline  (mitochondria)
   Genes: PYCR3 or PYCR2 or PYCR1 or LEFTY1 or ENSG00000276657

84. HMR_4606, EC 6.3.2.11
   4-aminobutyrate + ATP + histidine → AMP + 2 H+ + homocarnosine + PPi  (cytosol)
   Genes: CARNS1
   Evidence: PMID 448355, 487087

85. HMR_4607, EC 3.4.13.18, 3.4.13.20
   H+ + H2O + homocarnosine → 4-aminobutyrate + histidine  (cytosol)
   Genes: CNDP2 or CNDP1
   Evidence: PMID 2334521, 4026801

Genes: ALDH4A1, OAT, OTC, ARG2, ARG1, PYCR3, PYCR2, PYCR1, LEFTY1, ENSG00000276657, PRODH, PRODH2, ALDH18A1, CA5B, CA5A, NOS2, NOS1, NOS3, AMD1, SRM, SMS, AZIN2, ODC1, AOC1, AOC3, AOC2, AGMAT, GAMT, CARNS1, CNDP2, CNDP1, P4HA2, P4HA1, P4HA3, GOT1, GOT2, HOGA1, MTAP, SAT1, SAT2, SMOX, PAOX, DHPS, NAGS, ABHD14A-ACY1, ACY1, CKM, CKMT2, CKB, CKMT1A, CKMT1B, SARDH, MAOB, MAOA, ALDH3A2, ALDH2, ALDH1B1, ALDH9A1, ALDH7A1, DAO